Phospholipid Biosynthesis CL(15:0cycw5/16:1(9Z)/14:0/15:0cycw5) (SMP0001133, PW001117)

Organism: Escherichia coli
Category: Metabolite Pathway / Metabolic

Summary
Phospholipids are membrane components in E. coli. The major phospholipids of E. coli are phosphatidylethanolamine, phosphatidylglycerol, and cardiolipin. All phospholipids contain sn-glycerol-3-phosphate esterified with fatty acids at the sn-1 and sn-2 positions. The reaction starts from a glycerone phosphate (dihydroxyacetone phosphate) produced in glycolysis. The glycerone phosphate is transformed into an sn-glycerol 3-phosphate (glycerol 3 phosphate) by NADPH-driven glycerol-3-phosphate dehydrogenase. sn-Glycerol 3-phosphate is transformed to a 1-acyl-sn-glycerol 3-phosphate (lysophosphatidic acid). This can be achieved by an sn-glycerol-3-phosphate acyltransferase that interacts either with a long-chain acyl-CoA or with an acyl-[acp]. The 1-acyl-sn-glycerol 3-phosphate is transformed into a 1,2-diacyl-sn-glycerol 3-phosphate (phosphatidic acid) through a 1-acylglycerol-3-phosphate O-acyltransferase. This compound is then converted into a CPD-diacylglycerol through a CTP phosphatidate cytididyltransferase. CPD-diacylglycerol can be transformed either into an L-1-phosphatidylserine or an L-1-phosphatidylglycerol-phosphate through a phosphatidylserine synthase or a phosphatidylglycerophosphate synthase, respectively. The L-1-phosphatidylserine transforms into L-1-phosphatidylethanolamine through a phosphatidylserine decarboxylase. On the other hand, L-1-phosphatidylglycerol-phosphate gets transformed into an L-1-phosphatidyl-glycerol through a phosphatidylglycerophosphatase. These 2 products combine to produce a cardiolipin and an ethanolamine. The L-1 phosphatidyl-glycerol can also interact with cardiolipin synthase resulting in a glycerol and a cardiolipin.

Proteins
1-acyl-sn-glycerol-3-phosphate acyltransferase (plsC, P26647); Glycerol-3-phosphate dehydrogenase [NAD(P)+] (gpsA, P0A6S7); Phosphatidylglycerophosphatase A (pgpA, P18200); CDP-diacylglycerol--serine O-phosphatidyltransferase (pssA, P23830); Acyl carrier protein (acpP, P0A6A8); Glycerol-3-phosphate acyltransferase (plsB, P0A7A7); CDP-diacylglycerol--glycerol-3-phosphate 3-phosphatidyltransferase (pgsA, P0ABF8); cardiolipin synthase c (clsC, P75919); Phosphatidate cytidylyltransferase (cdsA, P0ABG1); Phosphatidylserine decarboxylase proenzyme (psd, P0A8K1); Phosphatidylglycerophosphatase B (pgpB, P0A924)

Metabolites
CDP-DG(19:1(9Z)/18:1(9Z)); CL(15:0cyclo/16:1(9Z)/14:0/15:0cyclo); Carbon dioxide; Coenzyme A; Cytidine monophosphate; Cytidine triphosphate; DG(19:1(9Z)/18:1(9Z)/0:0); Dihydroxyacetone phosphate; Ethanolamine; Glycerol 3-phosphate; Hydrogen Ion; L-Serine; LPA(18:1(9Z)/0:0); NADP; NADPH; Octadecenoyl-CoA (N-C18:1CoA); PE(15:0cyclo/14:0(3-OH)); PG(15:0/16:1); PGP(16:0/16:0); PGP(18:1(9Z)/18:1(9Z)); PS(15:0cyclo/14:0(3-OH)); PS(19:iso/18:1(9Z)); Phosphate; Pyrophosphate; Stearoyl-CoA; Water

Reactions
1. Dihydroxyacetone phosphate + Hydrogen Ion + NADPH => NADP + Glycerol 3-phosphate; catalysed by glycerol-3-phosphate dehydrogenase (aerobic) (gpsA); EC 1.1.1.94
2. Acyl carrier protein (acpP) + Glycerol 3-phosphate => Acyl carrier protein (acpP) + LPA(18:1(9Z)/0:0); catalysed by Glycerol-3-phosphate acyltransferase (plsB)
3. LPA(18:1(9Z)/0:0) + Stearoyl-CoA => Coenzyme A + DG(19:1(9Z)/18:1(9Z)/0:0); catalysed by 1-acyl-sn-glycerol-3-phosphate acyltransferase (plsC)
4. Cytidine triphosphate + Hydrogen Ion + DG(19:1(9Z)/18:1(9Z)/0:0) => CDP-DG(19:1(9Z)/18:1(9Z)) + Pyrophosphate; catalysed by Phosphatidate cytidylyltransferase (cdsA)
5. CDP-DG(19:1(9Z)/18:1(9Z)) + Glycerol 3-phosphate => Cytidine monophosphate + Hydrogen Ion + PGP(18:1(9Z)/18:1(9Z)); catalysed by CDP-diacylglycerol--glycerol-3-phosphate 3-phosphatidyltransferase (pgsA)
6. CDP-DG(19:1(9Z)/18:1(9Z)) + L-Serine => Cytidine monophosphate + Hydrogen Ion + PS(19:iso/18:1(9Z)); catalysed by CDP-diacylglycerol--serine O-phosphatidyltransferase (pssA)
7. Acyl carrier protein (acpP) + LPA(18:1(9Z)/0:0) => Acyl carrier protein (acpP) + DG(19:1(9Z)/18:1(9Z)/0:0); catalysed by 1-acyl-sn-glycerol-3-phosphate acyltransferase (plsC)
8. Octadecenoyl-CoA (N-C18:1CoA) + Glycerol 3-phosphate => Coenzyme A + LPA(18:1(9Z)/0:0); catalysed by Glycerol-3-phosphate acyltransferase (plsB)
9. Water + PGP(16:0/16:0) => PG(15:0/16:1) + Phosphate; catalysed by phosphatidylglycerophosphatase (pgpB, pgpA)
10. Hydrogen Ion + PS(15:0cyclo/14:0(3-OH)) => PE(15:0cyclo/14:0(3-OH)) + Carbon dioxide; catalysed by Phosphatidylserine decarboxylase proenzyme (psd)
11. PG(15:0/16:1) + PE(15:0cyclo/14:0(3-OH)) => Ethanolamine + CL(15:0cyclo/16:1(9Z)/14:0/15:0cyclo); catalysed by cardiolipin synthase c (clsC)

Linked pathways
glycolysis and pyruvate dehydrogenase (SMP00807)

References
PMID 26443744, PMID 8041620, PMID 9278503, PMID 16738553, PMID 10074094, PMID 6251087, PMID 6997313, PMID 1557036, PMID 2995358, PMID 2002065, PMID 9205837, PMID 3042771, PMID 7610040, PMID 3003065, PMID 8195097, PMID 9097040, PMID 2846511, PMID 8940025